One subsystem of Generated by homology with MetaCyc database (JunGeng/Microbiota-D3), a genome-scale metabolic model of Streptococcus sp. M143: 4 reactions and 4 genes.

- guanosine + phosphate <=> guanine + alpha-D-ribose-1-phosphate in the system. guanosine phosphorylase (EC 2.4.2.15, 2.4.2.1), encoded by WP_000576456.1 or WP_025168396.1.
- adenosine + phosphate <=> adenine + alpha-D-ribose-1-phosphate in the system. adenosine phosphorylase (EC 2.4.2.1), encoded by WP_025168396.1.
- phosphate + uridine <=> alpha-D-ribose-1-phosphate + uracil in the system. uridine phosphorylase (EC 2.4.2.2, 2.4.2.3), encoded by WP_001202933.1.
- ATP + cytidine => ADP + CMP + H+ in the system. cytidine kinase (EC 2.7.1.213), encoded by WP_001181363.1.

Genes: WP_000576456.1, WP_025168396.1, WP_001181363.1, WP_001202933.1

Subsystem: nucleoside and nucleotide degradation (archaea)